One subsystem of 525283.9 (emmamglass/PATHGENN), a genome-scale metabolic model of Fusobacterium nucleatum subsp. nucleatum ATCC 23726: 44 reactions.
The model file names no subsystems; reactions are grouped by the subsystem or pathway that their identifiers have in BiGG, VMH, KEGG or MetaCyc, so a group may be only a fragment of its pathway.

1. Folate Transport (Plasma Membrane)
   Folate [extracellular] <=> Folate [cytosol]

2. sulfate transport via sodium symport
   Sulfate [extracellular] + 2 Na+ [extracellular] <=> 2 Na+ [cytosol] + Sulfate [cytosol]

3. sulfate transport in via proton symport, EC 2.A.53.-.-
   Sulfate [extracellular] + H+ [extracellular] <=> Sulfate [cytosol] + H+ [cytosol]

4. Light_rxn_2
   3 Phosphate [extracellular] + 14 H+ [extracellular] + 3 ADP [cytosol] <=> 3 H2O [cytosol] + 3 ATP [cytosol] + 11 H+ [cytosol]

5. Pantothenate transport via diffusion (extracellular to periplasm)
   PAN [extracellular] <=> PAN [cytosol]

6. D-ribose transport out via ABC system, EC 3.A.1.2.-
   H2O [extracellular] + D-Ribose [extracellular] + ATP [cytosol] => ADP [cytosol] + Phosphate [cytosol] + H+ [cytosol] + D-Ribose [cytosol]

7. Cotransport of L-methionine and H+
   2 L-Methionine [extracellular] + 2 H+ [extracellular] <=> 2 L-Methionine [cytosol] + 2 H+ [cytosol]

8. Fructose transport via PEP:Pyr PTS (f6p generating)
   D-Fructose [extracellular] + Phosphoenolpyruvate [cytosol] => Pyruvate [cytosol] + D-fructose-6-phosphate [cytosol]

9. Thiamine Transport Via Abc System, EC 7.6.2.p
   Thiamin [extracellular] + H2O [extracellular] + ATP [cytosol] => ADP [cytosol] + Phosphate [cytosol] + H+ [cytosol] + Thiamin [cytosol]

10. Nonpolar-Amino-Acid-Transporting Atpase, EC 3.6.3.22
   L-Tryptophan [extracellular] + H2O [extracellular] + ATP [cytosol] => ADP [cytosol] + Phosphate [cytosol] + L-Tryptophan [cytosol] + H+ [cytosol]

11. ATP phosphohydrolase (polar-amino-acid-importing), EC 3.6.3.21
   H2O [extracellular] + ATP [cytosol] + L-Tyrosine [extracellular] => ADP [cytosol] + Phosphate [cytosol] + H+ [cytosol] + L-Tyrosine [cytosol]

12. 3-Oxalomalate transport via proton symport
   3-Oxalomalate [extracellular] + 3 H+ [extracellular] <=> 3-Oxalomalate [cytosol] + 3 H+ [cytosol]

13. deoxyadenosine transport via diffusion (extracellular to periplasm)
   Deoxyadenosine [extracellular] <=> Deoxyadenosine [cytosol]

14. Riboflavin permease
   Riboflavin [extracellular] <=> Riboflavin [cytosol]

15. Nonpolar-Amino-Acid-Transporting Atpase, EC 3.6.3.22
   L-Valine [extracellular] + H2O [extracellular] + ATP [cytosol] => ADP [cytosol] + Phosphate [cytosol] + H+ [cytosol] + L-Valine [cytosol]

16. Nonpolar-Amino-Acid-Transporting Atpase, EC 3.6.3.22
   L-Proline [extracellular] + H2O [extracellular] + ATP [cytosol] => ADP [cytosol] + Phosphate [cytosol] + H+ [cytosol] + L-Proline [cytosol]

17. Mg2+-Importing Atpase, EC 3.6.3.2, 7.2.2.m
   H2O [extracellular] + ATP [cytosol] + Mg [extracellular] => ADP [cytosol] + Phosphate [cytosol] + H+ [cytosol] + Mg [cytosol]

18. TRANS-RXN-227.cm
   Citrulline [extracellular] <=> Citrulline [cytosol]

19. Pyridoxine active transporter
   H2O [cytosol] + ATP [cytosol] + Pyridoxol [extracellular] => ADP [cytosol] + Phosphate [cytosol] + H+ [cytosol] + Pyridoxol [cytosol]

20. adenosine transport via diffusion (extracellular to periplasm)
   Adenosine [extracellular] <=> Adenosine [cytosol]

21. Phosphate-Transporting Atpase, EC 3.6.3.27, 3.A.1.7.-, 7.3.2.1
   H2O [extracellular] + Phosphate [extracellular] + ATP [cytosol] => ADP [cytosol] + 2 Phosphate [cytosol] + H+ [cytosol]

22. deoxycytidine transport via diffusion (extracellular to periplasm)
   Deoxycytidine [extracellular] <=> Deoxycytidine [cytosol]

23. Cotransport of L-leucine and H+
   2 H+ [extracellular] + 2 L-Leucine [extracellular] <=> 2 L-Leucine [cytosol] + 2 H+ [cytosol]

24. Cotransport of L-phenylalanine and H+
   2 L-Phenylalanine [extracellular] + 2 H+ [extracellular] <=> 2 L-Phenylalanine [cytosol] + 2 H+ [cytosol]

25. calcium efflux  via ABC system, EC 3.6.3.-, 3.6.3.8, 7.2.2.h
   H2O [extracellular] + ATP [cytosol] + Ca2+ [extracellular] <=> ADP [cytosol] + Phosphate [cytosol] + Ca2+ [cytosol] + H+ [cytosol]

26. Rxnbwi-115367.Ce
   Co2+ [extracellular] + H2O [extracellular] + ATP [cytosol] <=> ADP [cytosol] + Phosphate [cytosol] + H+ [cytosol] + Co2+ [cytosol]

27. Chloride/Proton Antiport
   2 Cl- [extracellular] + H+ [extracellular] <=> H+ [cytosol] + 2 Cl- [cytosol]

28. Nicotinamide Transport
   Nicotinamide [extracellular] <=> Nicotinamide [cytosol]

29. Abc-Type Manganese Permease Complex, EC 3.6.3.35, 3.A.1.15.-, 7.2.2.c
   Mn2+ [extracellular] + H2O [extracellular] + ATP [cytosol] <=> Mn2+ [cytosol] + ADP [cytosol] + Phosphate [cytosol] + H+ [cytosol]

30. Biotin ABC transporter
   BIOT [extracellular] + H2O [extracellular] + ATP [cytosol] => ADP [cytosol] + Phosphate [cytosol] + H+ [cytosol] + BIOT [cytosol]

31. Cotransport of L-cysteine and H+
   2 H+ [extracellular] + 2 L-Cysteine [extracellular] <=> 2 H+ [cytosol] + 2 L-Cysteine [cytosol]

32. Cotransport of L-histidine and H+
   2 H+ [extracellular] + 2 L-Histidine [extracellular] <=> 2 H+ [cytosol] + 2 L-Histidine [cytosol]

33. Light_rxn_1
   2 NADPH [cytosol] + O2 [cytosol] + 14 H+ [cytosol] => 2 H2O [extracellular] + 2 NADP [cytosol] + 12 H+ [extracellular]

34. JM_Cre_733
   Oxaloacetate [extracellular] + H+ [extracellular] + Citrate [extracellular] <=> Oxaloacetate [cytosol] + H+ [cytosol] + Citrate [cytosol]

35. L-Lysine Transport Out Via Proton Antiport Reversible
   L-Lysine [extracellular] + H+ [extracellular] <=> L-Lysine [cytosol] + H+ [cytosol]

36. sodium independent glutamine/arginine exchange
   L-Arginine [extracellular] + L-Glutamine [extracellular] <=> L-Arginine [cytosol] + L-Glutamine [cytosol]

37. Trans-Rxnbwi-115637.Ce.Maizeexp.Ile_Ile
   H+ [extracellular] + L-Isoleucine [extracellular] <=> H+ [cytosol] + L-Isoleucine [cytosol]

38. Cotransport of L-alanine and H+
   2 L-Alanine [extracellular] + 2 H+ [extracellular] <=> 2 L-Alanine [cytosol] + 2 H+ [cytosol]

39. L-asparagine transport via ABC system (periplasm), EC 3.6.3.21
   H2O [extracellular] + ATP [cytosol] + L-Asparagine [extracellular] => ADP [cytosol] + Phosphate [cytosol] + H+ [cytosol] + L-Asparagine [cytosol]

40. D-Glucose Transport Via Pep:Pyr Pts
   D-Glucose [extracellular] + Phosphoenolpyruvate [cytosol] => Pyruvate [cytosol] + D-glucose-6-phosphate [cytosol]

41. Trans-Rxnbwi-115637.Ce.Maizeexp.Thr_Thr
   H+ [extracellular] + L-Threonine [extracellular] <=> H+ [cytosol] + L-Threonine [cytosol]

42. aspartate-glutamate peroxisomal shuttle
   L-Glutamate [extracellular] + L-Aspartate [extracellular] <=> L-Glutamate [cytosol] + L-Aspartate [cytosol]

43. Cotransport of L-serine and H+
   2 L-Serine [extracellular] + 2 H+ [extracellular] <=> 2 L-Serine [cytosol] + 2 H+ [cytosol]

44. Cotransport of L-glycine and H+
   2 Glycine [extracellular] + 2 H+ [extracellular] <=> 2 Glycine [cytosol] + 2 H+ [cytosol]

Subsystem: Transport